A KEGG organism pathway
Organism: Acinetobacter sp. Z1 (Prokaryotes > Bacteria > other Gammaproteobacteria > Acinetobacter)
Projected from a reference pathway through KEGG orthologs, so not all of it need apply to this organism.
Only part of this genome's gene assignments is listed here.

[Reactions]
- L-Tyrosine <=> 3-(4-Hydroxyphenyl)pyruvate. L-Tyrosine + 2-Oxoglutarate <=> 3-(4-Hydroxyphenyl)pyruvate + L-Glutamate (R00734, EC 2.6.1.9). Catalysed by histidinol-phosphate aminotransferase: hisC (NGC85_13480).

Name of this pathway: Novobiocin biosynthesis - Acinetobacter sp. Z1
KEGG pathway acik00401
Class: Metabolism > Biosynthesis of other secondary metabolites
